A KEGG organism pathway
Organism: Blattabacterium sp. DPU (Prokaryotes > Bacteria > Bacteroidota > Blattabacterium)
Projected from a reference pathway through KEGG orthologs, so not all of it need apply to this organism.

## Reaction sequence 1 (genes listed for only part of it)
(1) Malonyl-[acyl-carrier protein] => Malonyl-[acp] methyl ester. Reaction R09543. No gene is listed for this step.
(2) Malonyl-[acp] methyl ester => 3-Ketoglutaryl-[acp] methyl ester. Malonyl-[acp] methyl ester + Malonyl-[acyl-carrier protein] <=> 3-Ketoglutaryl-[acp] methyl ester + CO2 + Acyl-carrier protein (R10115, EC 2.3.1.179). Catalysed by 3-oxoacyl-[acyl-carrier-protein] synthase II: fabF (G9C01_00700).
(3) 3-Ketoglutaryl-[acp] methyl ester => 3-Hydroxyglutaryl-[acp] methyl ester. 3-Ketoglutaryl-[acp] methyl ester + NADPH + H+ <=> 3-Hydroxyglutaryl-[acp] methyl ester + NADP+ (R10116, EC 1.1.1.100). Catalysed by 3-oxoacyl-[acyl-carrier protein] reductase: fabG (G9C01_00595).
(4) 3-Hydroxyglutaryl-[acp] methyl ester => Enoylglutaryl-[acp] methyl ester. Reaction R10117. No gene is listed for this step.
(5) Enoylglutaryl-[acp] methyl ester => Glutaryl-[acp] methyl ester. Enoylglutaryl-[acp] methyl ester + NADPH + H+ <=> Glutaryl-[acp] methyl ester + NADP+ (R10118, EC 1.3.1.10). Catalysed by enoyl-[acyl-carrier protein] reductase I: G9C01_02000.
(6) Glutaryl-[acp] methyl ester => 3-Ketopimeloyl-[acp] methyl ester. Glutaryl-[acp] methyl ester + Malonyl-[acyl-carrier protein] <=> 3-Ketopimeloyl-[acp] methyl ester + CO2 + Acyl-carrier protein (R10119, EC 2.3.1.179). Catalysed by 3-oxoacyl-[acyl-carrier-protein] synthase II: fabF.
(7) 3-Ketopimeloyl-[acp] methyl ester => 3-Hydroxypimeloyl-[acp] methyl ester. 3-Ketopimeloyl-[acp] methyl ester + NADPH + H+ <=> 3-Hydroxypimeloyl-[acp] methyl ester + NADP+ (R10120, EC 1.1.1.100). Catalysed by 3-oxoacyl-[acyl-carrier protein] reductase: fabG.
(8) 3-Hydroxypimeloyl-[acp] methyl ester => Enoylpimeloyl-[acp] methyl ester. Reaction R10121. No gene is listed for this step.
(9) Enoylpimeloyl-[acp] methyl ester => Pimeloyl-[acyl-carrier protein] methyl ester. Enoylpimeloyl-[acp] methyl ester + NADPH + H+ <=> Pimeloyl-[acyl-carrier protein] methyl ester + NADP+ (R10122, EC 1.3.1.10). Catalysed by enoyl-[acyl-carrier protein] reductase I: G9C01_02000.
(10) Pimeloyl-[acyl-carrier protein] methyl ester => Pimeloyl-[acyl-carrier protein]. Reaction R09725. No gene is listed for this step.

## Further reactions
- Biotin => Biotinyl-5'-AMP. ATP + Biotin <=> Diphosphate + Biotinyl-5'-AMP (R01074, EC 6.3.4.15). Catalysed by BirA family transcriptional regulator, biotin operon repressor / biotin---[acetyl-CoA-carboxylase] ligase: G9C01_01410.
- Biotinyl-5'-AMP => Holo-[carboxylase]. Biotinyl-5'-AMP + Apo-[carboxylase] <=> AMP + Holo-[carboxylase] (R05145, EC 6.3.4.15). Catalysed by BirA family transcriptional regulator, biotin operon repressor / biotin---[acetyl-CoA-carboxylase] ligase: G9C01_01410.

Name of this pathway: Biotin metabolism - Blattabacterium sp. DPU
KEGG pathway blad00780
Class: Metabolism > Metabolism of cofactors and vitamins
